KBase model GCF_000195775.1: Glycerolipid metabolism
Organism: Rhodopseudomonas palustris CGA009
3 reactions and 9 genes.
The model file names no subsystems; reactions are grouped by the subsystem or pathway that their identifiers have in BiGG, VMH, KEGG or MetaCyc, so a group may be only a fragment of its pathway.

1. ATP:glycerol 3-phosphotransferase (rxn00615_c0), EC 2.7.1.30
   ATP + Glycerol ⇌ ADP + H+ + Glycerol-3-phosphate  (cytosol)
   Genes: TX73_RS18915

2. Glycerol:NAD+ oxidoreductase (rxn00763_c0), EC 1.1.1.-, 1.1.1.1, 1.1.1.21
   NAD + Glycerol ⇌ NADH + H+ + D-Glyceraldehyde  (cytosol)
   Genes: TX73_RS06155 and TX73_RS18665 and TX73_RS01935 and TX73_RS20015 and TX73_RS03480

3. D-Glyceraldehyde:NAD+ oxidoreductase (rxn01286_c0), EC 1.2.1.3
   H2O + NAD + D-Glyceraldehyde → NADH + 2 H+ + Glycerate  (cytosol)
   Genes: TX73_RS06160 and TX73_RS10970 and TX73_RS08610

Genes: TX73_RS18915, TX73_RS06155, TX73_RS18665, TX73_RS01935, TX73_RS20015, TX73_RS03480, TX73_RS06160, TX73_RS10970, TX73_RS08610